Folate biosynthesis in an organism or community that the file does not name
Subsystem of SRR9220459.asm1 (Gibbons-Lab/2021_microbiome_course_data), a genome-scale metabolic model of an organism or community that the file does not name. It holds 4 reactions and 2 genes.
The model file names no subsystems; reactions are grouped by the subsystem or pathway that their identifiers have in BiGG, VMH, KEGG or MetaCyc, so a group may be only a fragment of its pathway.

- 4-aminobenzoate-glutamate + H2O + H+ <=> 4-Aminobenzoate + D-Glutamate in the cytosol. DACL, no gene assigned.
- 2 Amino 4 hydroxy 6 hydroxymethyl 7 8 dihydropteridine + 4-Aminobenzoate => Dihydropteroate + H2O in the cytosol. Dihydropteroate synthase, encoded by k141_344_11.
- Dihydroneopterin => 2 Amino 4 hydroxy 6 hydroxymethyl 7 8 dihydropteridine + Glycolaldehyde in the cytosol. Dihydroneopterin aldolase, encoded by k141_344_12.
- Folate + 2 H+ + 2 Nicotinamide adenine dinucleotide - reduced => 2 Nicotinamide adenine dinucleotide + 5,6,7,8-Tetrahydrofolate in the cytosol. 5,6,7,8-Tetrahydrofolate:NAD+ oxidoreductase (EC 1.5.1.3), no gene assigned.

Genes: k141_344_12, k141_344_11